One subsystem of AGORA2 Staphylococcus aureus M0719, a genome-scale metabolic model of Staphylococcus aureus M0719, version 2.01: 12 reactions and 9 genes.

reaction | equation | compartment | EC | gene rule | PMID
4-amino-5-hydroxymethyl-2-methylpyrimidine synthetase | 5-amino-1-(5-phospho-D-ribosyl)imidazole + H2O -> 4-Amino-5-hydroxymethyl-2-methylpyrimidine + glycolaldehyde + 0.5 O2 + phosphate | cytosol | - | - | -
hydroxymethylpyrimidine kinase (ATP) | 4-Amino-5-hydroxymethyl-2-methylpyrimidine + ATP -> 4-Amino-2-methyl-5-phosphomethylpyrimidine + ADP + H+ | cytosol | 2.7.1.49 | U3A_RS04365 | -
phosphomethylpyrimidine kinase | 4-Amino-2-methyl-5-phosphomethylpyrimidine + ATP -> 2-Methyl-4-amino-5-hydroxymethylpyrimidine diphosphate + ADP | cytosol | 2.7.4.7 | 1158694.3.32_18.peg | -
thiamine-phosphate diphosphorylase | 2-Methyl-4-amino-5-hydroxymethylpyrimidine diphosphate + 4-Methyl-5-(2-phosphoethyl)-thiazole + H+ -> Diphosphate + Thiamin monophosphate | cytosol | 2.5.1.3 | U3A_RS04355 | -
Thiamin Phosphatase | H2O + Thiamin monophosphate -> phosphate + Thiamin | cytosol | 3.1.3.1, 3.1.3.100, 3.1.3.2 | - | -
Thiamin Pyrophosphokinase (Ec 2.7.6.2) | ATP + Thiamin -> AMP + H+ + Thiamine diphosphate | cytosol | 2.7.6.2 | U3A_RS13310 | -
thiaminase | H2O + Thiamin -> 4-Amino-5-hydroxymethyl-2-methylpyrimidine + 4-Methyl-5-(2-hydroxyethyl)-thiazole + H+ | cytosol | 3.5.99.2 | U3A_RS04370 | -
hydroxyethylthiazole kinase | 4-Methyl-5-(2-hydroxyethyl)-thiazole + ATP -> 4-Methyl-5-(2-phosphoethyl)-thiazole + ADP + H+ | cytosol | 2.7.1.50 | U3A_RS04360 | -
Thiamine-phosphate diphosphorylase | 2-Methyl-4-amino-5-hydroxymethylpyrimidine diphosphate + 4-Methyl-5-[2-(phosphonooxy)ethyl]-1,3-thiazole-2-carboxylate + 2 H+ <-> CO2 + Diphosphate + Thiamin monophosphate | cytosol | - | 1158694.3.30_5.peg | -
4-amino-2-methyl-5-phosphomethylpyrimidine synthetase | 5-amino-1-(5-phospho-D-ribosyl)imidazole + H2O + NAD+ -> 4-Amino-2-methyl-5-phosphomethylpyrimidine + 2 Formate + 3 H+ + NADH | cytosol | - | - | -
tRNA uracil 4-sulfurtransferase | Adenylyl-[ThiS protein] + S-sulfanylcysteine-[IscS protein] + NADPH <-> AMP + HS-[IscS protein] + NADP+ + Thiocarboxy-[ThiS protein] | cytosol | - | 1158694.3.2402_21.peg | -
thiazole phosphate synthesis | ATP + L-cysteine + 1-deoxy-D-xylulose 5-phosphate + L-tyrosine -> 4-Hydroxy-benzyl alcohol + 4-Methyl-5-(2-phosphoethyl)-thiazole + L-alanine + AMP + CO2 + H2O + H+ + Diphosphate | cytosol | - | unknown genes and U3A_RS15815 and unknown gene | -

Genes: U3A_RS04360, U3A_RS04365, 1158694.3.32_18.peg, 1158694.3.2402_21.peg, U3A_RS15815, U3A_RS13310, U3A_RS04370, U3A_RS04355, 1158694.3.30_5.peg

Subsystem: Thiamine metabolism